Path2Models BMID000000140500: Polycyclic aromatic hydrocarbon degradation
Organism: Bacillus cereus var. anthracis (strain CI)
2 reactions and 1 gene.
The model assigns no subsystems; reactions are grouped by the KEGG pathway of their KEGG reaction, so a group may be only a fragment of its pathway. Arrows are two-way because the pipeline did not curate directions.

- 2 H(+) + 3-carboxy-cis,cis-muconate(3-) ⇌ 3,4-dihydroxybenzoate + dioxygen in the intracellular. Protocatechuate:oxygen 3,4-oxidoreductase (decyclizing) (EC 1.13.11.3), no gene assigned.
- 2 H(+) + dioxygen + acene + 2 e(-) ⇌ Anthracene-9,10-dihydrodiol in the intracellular. R07687 (EC 1.14.-.-), encoded by BACI_c26020.